FUM transport in Acinetobacter baumannii strain 470.1869
Subsystem of iCN718 strain model 470.1869, a genome-scale metabolic model of Acinetobacter baumannii strain 470.1869. It holds 3 reactions and 3 genes.

reaction | equation | compartment | EC | gene rule | PMID
FUMt2r: Fumarate reversible transport via symport | Fumarate [extracellular space] + H+ [extracellular space] → Fumarate [cytosol] + H+ [cytosol] | several | - | ABAYE2858 | -
FUMt2_2: Fumarate transport via proton symport (2 H) | Fumarate [extracellular space] + 2 H+ [extracellular space] → Fumarate [cytosol] + 2 H+ [cytosol] | several | - | ABAYE1360 or ABAYE1202 | -
SUCFUMt: Succinate:fumarate antiporter | Fumarate [extracellular space] + Succinate [cytosol] → Fumarate [cytosol] + Succinate [extracellular space] | several | - | - | -